Glycolysis/gluconeogenesis in Streptococcus pneumoniae GA02506
Subsystem of AGORA2 Streptococcus pneumoniae GA02506, a genome-scale metabolic model of Streptococcus pneumoniae GA02506, version 2.01. It holds 30 reactions and 30 genes.

1. 6-phospho-beta-glucosidase, EC 3.2.1.86
   H2O + Salicin 6-phosphate => 2-(Hydroxymethyl)phenol + D-Glucose 6-phosphate  (cytosol)
   Genes: CN78_RS05645 or CN78_RS04455 or CN78_RS06320

2. alpha-D-Glucose 6-phosphate ketol-isomerase, EC 5.3.1.9
   D-Glucose 6-phosphate <=> beta-D-glucose 6-phosphate  (cytosol)
   Genes: CN78_RS12715

3. beta-D-Glucose 6-phosphate ketol-isomerase, EC 5.3.1.9
   beta-D-glucose 6-phosphate <=> D-Fructose 6-phosphate  (cytosol)
   Genes: CN78_RS12715

4. Phosphofructokinase, EC 2.7.1.11
   ATP + D-Fructose 6-phosphate => ADP + D-Fructose 1,6-bisphosphate + H+  (cytosol)
   Genes: 1069626.3.835_22.peg

5. Fructose-Bisphosphate Aldolase, EC 4.1.2.13
   D-Fructose 1,6-bisphosphate <=> Dihydroxyacetone phosphate + Glyceraldehyde 3-phosphate  (cytosol)
   Genes: 1069626.3.559_5.peg

6. Triose-Phosphate Isomerase, EC 5.3.1.1
   Dihydroxyacetone phosphate <=> Glyceraldehyde 3-phosphate  (cytosol)
   Genes: 1069626.3.1444_45.peg

7. glyceraldehyde-3-phosphate dehydrogenase (NADP+) irreversible
   Glyceraldehyde 3-phosphate + H2O + NADP+ => 3-Phospho-D-glycerate + 2 H+ + NADPH  (cytosol)
   Genes: CN78_RS08060

8. Phosphoglycerate Kinase, EC 2.7.2.3
   3-Phospho-D-glycerate + ATP <=> 3-Phospho-D-glyceroyl phosphate + ADP  (cytosol)
   Genes: 1069626.3.467_30.peg

9. Glyceraldehyde-3-Phosphate Dehydrogenase, EC 1.2.1.12, 1.2.1.59
   Glyceraldehyde 3-phosphate + NAD+ + phosphate <=> 3-Phospho-D-glyceroyl phosphate + H+ + NADH  (cytosol)
   Genes: 1069626.3.1870_11.peg

10. D-Glyceraldehyde-3-phosphate:NADP+ oxidoreductase(phosphorylating), EC 1.2.1.13, 1.2.1.59
   Glyceraldehyde 3-phosphate + NADP+ + phosphate <=> 3-Phospho-D-glyceroyl phosphate + H+ + NADPH  (cytosol)
   Genes: 1069626.3.1032_12.peg

11. Phosphoglycerate Mutase, EC 5.4.2.1, 5.4.2.11, 5.4.2.12
   D-Glycerate 2-phosphate <=> 3-Phospho-D-glycerate  (cytosol)
   Genes: 1069626.3.1521_33.peg

12. Glucose-6-Phosphate Isomerase, EC 5.3.1.9
   D-Glucose 6-phosphate <=> D-Fructose 6-phosphate  (cytosol)
   Genes: 1069626.3.1928_27.peg

13. Phosphoglucomutase, EC 5.4.2.2, 5.4.2.5, 5.4.2.8
   D-Glucose 1-phosphate <=> D-Glucose 6-phosphate  (cytosol)
   Genes: CN78_RS09620

14. Salicin 6 phosphate glucohydrolase, EC 3.2.1.86
   H2O + Salicin 6-phosphate => 2-(Hydroxymethyl)phenol + beta-D-glucose 6-phosphate  (cytosol)
   Genes: CN78_RS05645 or CN78_RS06320 or CN78_RS04455

15. Arbutin 6-phosphate glucohydrolase, EC 3.2.1.86
   Arbutin 6-phosphate + H2O => D-Glucose 6-phosphate + Hydroquinone  (cytosol)
   Genes: CN78_RS05645 or CN78_RS06320 or CN78_RS04455

16. Arbutin 6-phosphate glucohydrolase, EC 3.2.1.86
   Arbutin 6-phosphate + H2O => beta-D-glucose 6-phosphate + Hydroquinone  (cytosol)
   Genes: CN78_RS05645 or CN78_RS06320 or CN78_RS04455

17. Acetyl Coenzyme A Synthetase, EC 6.2.1.1
   Acetate + ATP + CoA => Acetyl-CoA + AMP + Diphosphate  (cytosol)

18. pyruvate dehydrogenase (dihydrolipoamide) reversible, EC 2.3.1.12
   S-Acetyldihydrolipoamide + CoA <=> Acetyl-CoA + dihydrolipoamide  (cytosol)
   Genes: CN78_RS08165

19. pyruvate dehydrogenase (dihydrolipoamide dehydrogenase), EC 1.8.1.4
   dihydrolipoamide + NAD+ => H+ + lipoamide + NADH  (cytosol)
   Genes: CN78_RS08160 or CN78_RS10080

20. alcohol dehydrogenase (ethanol), EC 1.1.1.1, 1.1.1.71
   Ethanol + NAD+ <=> Acetaldehyde + H+ + NADH  (cytosol)
   Genes: CN78_RS04395 or CN78_RS12400 or CN78_RS11315

21. 6-phospho-beta-glucosidase, EC 3.2.1.86
   6-Phospho-beta-D-glucosyl-(1,4)-D-glucose + H2O => D-Glucose 6-phosphate + D-glucose  (cytosol)
   Genes: CN78_RS06320 or CN78_RS04455 or CN78_RS05645

22. aldose 1-epimerase (glucose), reversible, EC 5.1.3.3
   beta D-glucose <=> D-glucose  (cytosol)
   Genes: CN78_RS03365

23. Hexokinase (D-Glucose:ATP), EC 2.7.1.1, 2.7.1.2
   ATP + D-glucose => ADP + D-Glucose 6-phosphate + H+  (cytosol)
   Genes: CN78_RS06040

24. Enolase, EC 4.2.1.11
   D-Glycerate 2-phosphate <=> H2O + Phosphoenolpyruvate  (cytosol)
   Genes: 1069626.3.1041_3.peg

25. Pyruvate Kinase, EC 2.7.1.40
   ADP + H+ + Phosphoenolpyruvate => ATP + Pyruvate  (cytosol)
   Genes: 1069626.3.836_36.peg

26. L-Lactate Dehydrogenase, EC 1.1.1.27
   L-lactate + NAD+ <=> H+ + NADH + Pyruvate  (cytosol)
   Genes: CN78_RS08415

27. fructose-1-phosphate kinase, EC 2.7.1.56
   ATP + D-Fructose 1-phosphate => ADP + D-Fructose 1,6-bisphosphate + H+  (cytosol)
   Genes: CN78_RS08290 and CN78_RS06985

28. glucose-1-phosphate adenylyltransferase, EC 2.7.7.27
   ATP + D-Glucose 1-phosphate + H+ => ADP alpha-D-glucoside(2-) + Diphosphate  (cytosol)
   Genes: CN78_RS08070 and CN78_RS08075

29. ATPD-glucose 6-phosphotransferase, EC 2.7.1.1
   ATP + beta D-glucose => ADP + beta-D-glucose 6-phosphate + H+  (cytosol)
   Genes: CN78_RS06040

30. Phosphofructokinase, EC 2.7.1.11
   ATP + D-Tagatose 6-phosphate => ADP + H+ + D-Tagatose 1,6-biphosphate  (cytosol)
   Genes: (CN78_RS08290 and CN78_RS06985) or CN78_RS07085